Phenylalanine metabolism in Ruminococcus sp. 37 24 & sp. 2789STDY5834934 (metagenomic species pangenome msp_0286)
Subsystem of Gut microbiome atlas model msp_0286, a genome-scale metabolic model of Ruminococcus sp. 37 24 & sp. 2789STDY5834934 (metagenomic species pangenome msp_0286). It holds 6 reactions.
The model file names no subsystems; reactions are grouped by the subsystem or pathway that their identifiers have in BiGG, VMH, KEGG or MetaCyc, so a group may be only a fragment of its pathway.

reaction | equation | compartment | EC | gene rule | PMID
rxn00171: acetaldehyde:NAD+ oxidoreductase (CoA-acetylating) | NAD + CoA + Acetaldehyde -> NADH + Acetyl-CoA + H+ | cytosol | 1.2.1.10 | - | -
rxn00493: L-Phenylalanine:2-oxoglutarate aminotransferase | 2-Oxoglutarate + L-Phenylalanine <-> L-Glutamate + Phenylpyruvate | cytosol | 2.6.1.1, 2.6.1.1, 2.6.1.9, 2.6.1.5, 2.6.1.57, 2.6.1.58, 2.6.1.9 | - | -
rxn00999: Phenylpyruvate:oxygen oxidoreductase (hydroxylating,decarboxylating) | O2 + Phenylpyruvate -> CO2 + 2-Hydroxyphenylacetate | cytosol | 1.13.11.27 | - | -
rxn01004: Phenylpyruvate keto-enol-isomerase | enol-Phenylpyruvate -> Phenylpyruvate | cytosol | 5.3.2.1 | - | -
rxn01037: N-Benzoylglycine amidohydrolase | H2O + Hippurate <-> Glycine + Benzoate | cytosol | 3.5.1.32 | - | -
rxn01842: Phenylacetate:CoA ligase | ATP + CoA + PACT -> PPi + AMP + Phenylacetyl-CoA | cytosol | 6.2.1.30 | - | -